Cardiolipin Biosynthesis CL(20:3(11Z,14Z,17Z)/20:4(5Z,8Z,11Z,14Z)/22:5(7Z,10Z,13Z,16Z,19Z)/14:0) (SMP0250462)

Organism: Homo sapiens
Category: Metabolite Pathway / Metabolic

Summary
Cardiolipin (CL) is an important component of the inner mitochondrial membrane where it constitutes about 20% of the total lipid composition. It is essential for the optimal function of numerous enzymes that are involved in mitochondrial energy metabolism (Wikipedia). Cardiolipin biosynthesis occurs mainly in the mitochondria, but there also exists an alternative synthesis route for CDP-diacylglycerol that takes place in the endoplasmic reticulum. This second route may supplement this pathway. All membrane-localized enzymes are coloured dark green in the image. First, dihydroxyacetone phosphate (or glycerone phosphate) from glycolysis is used by the cytosolic enzyme glycerol-3-phosphate dehydrogenase [NAD(+)] to synthesize sn-glycerol 3-phosphate. Second, the mitochondrial outer membrane enzyme glycerol-3-phosphate acyltransferase esterifies an acyl-group to the sn-1 position of sn-glycerol 3-phosphate to form 1-acyl-sn-glycerol 3-phosphate (lysophosphatidic acid or LPA). Third, the enzyme 1-acyl-sn-glycerol-3-phosphate acyltransferase converts LPA into phosphatidic acid (PA or 1,2-diacyl-sn-glycerol 3-phosphate) by esterifying an acyl-group to the sn-2 position of the glycerol backbone. PA is then transferred to the inner mitochondrial membrane to continue cardiolipin synthesis. Fourth, magnesium-dependent phosphatidate cytidylyltransferase catalyzes the conversion of PA into CDP-diacylglycerol. Fifth, CDP-diacylglycerol--glycerol-3-phosphate 3-phosphatidyltransferase synthesizes phosphatidylglycerophosphate (PGP). Sixth, phosphatidylglycerophosphatase and protein-tyrosine phosphatase dephosphorylates PGP to form phosphatidylglycerol (PG). Last, cardiolipin synthase catalyzes the synthesis of cardiolipin by transferring a phosphatidyl group from a second CDP-diacylglycerol to PG. It requires a divalent metal cation cofactor.

Reactions among these elements
1. Dihydroxyacetone phosphate + NADH => Glycerol 3-phosphate + NAD; enzyme: Glycerol-3-phosphate dehydrogenase [NAD(+)], cytoplasmic (GPD1)

Proteins
Glycerol-3-phosphate dehydrogenase [NAD(+)], cytoplasmic (GPD1, P21695); 1-Acyl-sn-glycerol-3-phosphate acyltransferase epsilon (AGPAT5, Q9NUQ2); Phosphatidate cytidylyltransferase 2 (CDS2, O95674); CDP-diacylglycerol--glycerol-3-phosphate 3-phosphatidyltransferase, mitochondrial (PGS1, Q32NB8); Phosphatidylglycerophosphatase and protein-tyrosine phosphatase 1 (PTPMT1, Q8WUK0); Cardiolipin synthase (CRLS1, Q9UJA2); Glycerol-3-phosphate acyltransferase

Genes in the diagram
GPAM

Metabolites
Arachidonyl-CoA; Coenzyme A; Cytidine monophosphate; Cytidine triphosphate; Dihydroxyacetone phosphate; Eicosatrienoyl-CoA; Glycerol 3-phosphate; Hydrogen Ion; NAD; NADH; PG(16:0/16:0); Phosphate; Pyrophosphate; Water

References
PMID 16678169, PMID 21173190, PMID 22409430, PMID 18238778, PMID 16460752, PMID 24549054, PMID 7772607, PMID 14702039, PMID 17974005